One subsystem of TRUNC_070 (petemeng/metagenomics-best-practices), a genome-scale metabolic model of an organism or community that the file does not name: 8 reactions and 3 genes.

reaction | equation | compartment | EC | gene rule | PMID
D-glucose-6-phosphate aldose-ketose-isomerase | D-glucose-6-phosphate ⇌ D-fructose-6-phosphate | cytosol | 5.3.1.9 | TRUNC_070__k141_56029_10 | -
beta-D-Glucose 6-phosphate ketol-isomerase | beta-D-Glucose 6-phosphate ⇌ D-fructose-6-phosphate | cytosol | 5.3.1.9 | TRUNC_070__k141_56029_10 | -
D-glucose-6-phosphate:NADP+ 1-oxidoreductase | NADP + D-glucose-6-phosphate ⇌ H+ + NADPH + 6-phospho-D-glucono-1-5-lactone | cytosol | 1.1.1.49 | TRUNC_070__k141_31077_2 | -
beta-D-Glucose-6-phosphate:NADP+ 1-oxoreductase | NADP + beta-D-Glucose 6-phosphate ⇌ H+ + NADPH + 6-phospho-D-glucono-1-5-lactone | cytosol | 1.1.1.49 | TRUNC_070__k141_31077_2 | -
D-glucose-6-phosphate:NADP+ 1-oxidoreductase | NADP + 6-O-phosphonato-alpha-D-glucopyranose ⇌ H+ + NADPH + 6-phospho-D-glucono-1-5-lactone | cytosol | 1.1.1.49 | TRUNC_070__k141_31077_2 | -
alpha-D-Glucose 6-phosphate ketol-isomerase | D-glucose-6-phosphate ⇌ beta-D-Glucose 6-phosphate | cytosol | 5.3.1.9 | TRUNC_070__k141_56029_10 | -
rxn11040 | NAD + 6-Phospho-D-gluconate → CO2 + NADH + D-Ribulose5-phosphate | cytosol | 1.1.1.343 | TRUNC_070__k141_31077_3 | -
alpha-D-Glucose 6-phosphate ketol-isomerase | 6-O-phosphonato-alpha-D-glucopyranose ⇌ 6-O-phosphonato-beta-D-fructofuranose | cytosol | 5.3.1.9 | TRUNC_070__k141_56029_10 | -

Genes: TRUNC_070__k141_56029_10, TRUNC_070__k141_31077_2, TRUNC_070__k141_31077_3

Subsystem: formaldehyde oxidation I